filtered-Reactions.tbl (DriesClose/Validation-PaRMMoSaHN): guanosine nucleotides degradation III
Organism: an organism or community that the file does not name
14 reactions and 7 genes.

1. Adenosine:phosphate alpha-D-ribosyltransferase, EC 2.4.2.1
   Phosphate + Adenosine ⇌ Adenine + Ribose 1-phosphate  (cytosol)
   Genes: KMAKEL_05730
   KEGG R01561; MetaNetX MNXR103343

2. Deoxyadenosine:orthophosphate ribosyltransferase, EC 2.4.2.1
   Phosphate + Deoxyadenosine ⇌ Adenine + deoxyribose-1-phosphate  (cytosol)
   Genes: KMAKEL_05730
   KEGG R02557; MetaNetX MNXR103344

3. Deoxyguanosine:orthophosphate ribosyltransferase, EC 2.4.2.1
   Phosphate + Deoxyguanosine ⇌ Guanine + deoxyribose-1-phosphate  (cytosol)
   Genes: KMAKEL_05730
   KEGG R01969; MetaNetX MNXR103346

4. Guanine aminohydrolase, EC 3.5.4.3
   H+ + H2O + Guanine → NH3 + XAN  (cytosol)
   Genes: KMAKEL_05615
   KEGG R01676; MetaNetX MNXR100464

5. hypoxanthine:NAD+ oxidoreductase, EC 1.17.1.4, 1.1.1.204
   H2O + NAD + HYXN ⇌ H+ + NADH + XAN  (cytosol)
   Genes: KMAKEL_06070 and (KMAKEL_18490 or KMAKEL_18905 or KMAKEL_18915) and KMAKEL_18920
   KEGG R01768; MetaNetX MNXR100747

6. xanthine:NAD+ oxidoreductase, EC 1.17.1.4, 1.1.1.204
   H2O + NAD + XAN ⇌ H+ + NADH + Urate  (cytosol)
   Genes: KMAKEL_06070 and (KMAKEL_18490 or KMAKEL_18905 or KMAKEL_18915) and KMAKEL_18920
   KEGG R02103; MetaNetX MNXR105225

7. guanosine:phosphate alpha-D-ribosyltransferase, EC 2.4.2.1
   Phosphate + Guanosine ⇌ Ribose 1-phosphate + Guanine  (cytosol)
   Genes: KMAKEL_05730
   KEGG R02147; MetaNetX MNXR103345

8. inosine:phosphate alpha-D-ribosyltransferase, EC 2.4.2.1
   Phosphate + Inosine ⇌ Ribose 1-phosphate + HYXN  (cytosol)
   Genes: KMAKEL_05730
   KEGG R01863; MetaNetX MNXR103347

9. Deoxyinosine:orthophosphate ribosyltransferase, EC 2.4.2.1
   Phosphate + Deoxyinosine ⇌ HYXN + deoxyribose-1-phosphate  (cytosol)
   Genes: KMAKEL_05730
   KEGG R02748; MetaNetX MNXR103348

10. deoxyuridine:orthophosphate 2-deoxy-D-ribosyltransferase, EC 2.4.2.1
   Phosphate + Deoxyuridine ⇌ Uracil + deoxyribose-1-phosphate  (cytosol)
   Genes: KMAKEL_05730
   KEGG R02484; MetaNetX MNXR97818

11. purine-nucleoside:phosphate ribosyltransferase, EC 2.4.2.1
   Phosphate + Nebularine ⇌ Ribose 1-phosphate + Purine  (cytosol)
   Genes: KMAKEL_05730
   KEGG R08368; MetaNetX MNXR103350

12. N-Ribosylnicotinamide:orthophosphate ribosyltransferase, EC 2.4.2.1
   Phosphate + N-Ribosylnicotinamide → H+ + Ribose 1-phosphate + Nicotinamide  (cytosol)
   Genes: KMAKEL_05730
   KEGG R02294; MetaNetX MNXR103048

13. Nicotinate D-ribonucleoside:orthophosphate ribosyltransferase, EC 2.4.2.1
   Phosphate + Nicotinate D-ribonucleoside → H+ + Ribose 1-phosphate + Niacin  (cytosol)
   Genes: KMAKEL_05730
   KEGG R02295; MetaNetX MNXR102011

14. Xanthosine:orthophosphate ribosyltransferase, EC 2.4.2.1
   Phosphate + Xanthosine → Ribose 1-phosphate + XAN  (cytosol)
   Genes: KMAKEL_05730
   KEGG R02297; MetaNetX MNXR103349